Vitamin B6 metabolism in Nocardia terpenica
Subsystem of 455432.5 (emmamglass/ProbioticsAndWomensHealth), a genome-scale metabolic model of Nocardia terpenica. It holds 9 reactions and 12 genes.
The model file names no subsystems; reactions are grouped by the subsystem or pathway that their identifiers have in BiGG, VMH, KEGG or MetaCyc, so a group may be only a fragment of its pathway.
The model names genes by KEGG entries, such as bur:Bcep18194_B2855. These are probably homologs, not this organism's own genes.

reaction | equation | compartment | EC | gene rule | PMID
rxn38275_c: PYRIDOXINE-4-DEHYDROGENASE-RXN | Pyridoxol + NADP ⇌ Pyridoxal + NADPH + H+ | cytosol | 1.1.1.65 | bur:Bcep18194_B2855 or ntp:CRH09_01405 or ntp:CRH09_25600 or ntp:CRH09_03530 or bur:Bcep18194_B1236 or rru:Rru_A1059 | -
rxn38693_c: 1.4.3.5 (Plastidal) | Pyridoxine phosphate + O2 → Pyridoxal phosphate + H2O2 | cytosol | 1.4.3.5 | pstw:DSJ_13240 or ntp:CRH09_04190 | -
rxn31960_c: 1.4.3.5 (Plastidal) | Pyridoxamine phosphate + H2O + O2 → NH3 + Pyridoxal phosphate + H2O2 | cytosol | 1.4.3.5 | pstw:DSJ_13240 or ntp:CRH09_04190 | -
rxn01252_c: Pyridoxine:oxygen oxidoreductase (deaminating) | O2 + Pyridoxol → H2O2 + Pyridoxal | cytosol | 1.1.3.12, 1.4.3.5 | pstw:DSJ_13240 or ntp:CRH09_04190 | -
rxn01251_c: Pyridoxamine:oxygen oxidoreductase (deaminating) | PM + H2O + O2 → NH3 + H2O2 + Pyridoxal | cytosol | 1.4.3.5 | pstw:DSJ_13240 or ntp:CRH09_04190 | -
rxn03951_c: NAD-dependent threonine 4-phosphate dehydrogenase | 4-(Phosphonooxy)-threonine + NAD ⇌ 2-Amino-3-oxo-4-phosphonooxybutyrate + NADH + H+ | cytosol | 1.1.1.262 | rhj:HZY79_12550 | -
rxn05116_c: rxn05116 | H+ + 2-Amino-3-oxo-4-phosphonooxybutyrate → 3-Amino-2-oxopropyl phosphate + CO2 | cytosol | - | rhj:HZY79_12550 | -
rxn03446_c: O-Phospho-4-hydroxy-L-threonine phospho-lyase (adding water) | H2O + 4-(Phosphonooxy)-threonine → 4-Hydroxy-L-threonine + Phosphate | cytosol | 4.2.3.1 | ntp:CRH09_10690 or ntp:CRH09_07020 | -
rxn03445_c: O-Phospho-4-hydroxy-L-threonine:2-oxoglutarate aminotransferase | 4-(Phosphonooxy)-threonine + 2-Oxoglutarate ⇌ 2-Oxo-3-hydroxy-4-phosphobutanoate + L-Glutamate | cytosol | 2.6.1.52 | ntp:CRH09_04210 | -

Genes: bur:Bcep18194_B2855, ntp:CRH09_01405, ntp:CRH09_25600, ntp:CRH09_03530, bur:Bcep18194_B1236, rru:Rru_A1059, pstw:DSJ_13240, ntp:CRH09_04190, rhj:HZY79_12550, ntp:CRH09_10690, ntp:CRH09_07020, ntp:CRH09_04210